A KEGG organism pathway
Organism: Escherichia coli LF82 (Prokaryotes > Bacteria > Enterobacteria > Escherichia) (part 1 of 3)
The steps and any description are KEGG's general ones. This genome's genes are matched to them by orthology.

Reaction sequence 1
1. L-Glutamate <=> L-Glutamyl-tRNA(Glu). tRNA(Glu) + L-Glutamate + ATP <=> L-Glutamyl-tRNA(Glu) + Diphosphate + AMP (R05578, EC 6.1.1.17). Catalysed by glutamyl-tRNA synthetase: gltX (LF82_0888).
2. L-Glutamyl-tRNA(Glu) <=> (S)-4-Amino-5-oxopentanoate. L-Glutamyl-tRNA(Glu) + NADPH + H+ <=> (S)-4-Amino-5-oxopentanoate + tRNA(Glu) + NADP+ (R04109, EC 1.2.1.70). Catalysed by glutamyl-tRNA reductase: hemA (LF82_0975).
3. (S)-4-Amino-5-oxopentanoate <=> 5-Aminolevulinate. 5-Aminolevulinate <=> (S)-4-Amino-5-oxopentanoate (R02272, EC 5.4.3.8). Catalysed by glutamate-1-semialdehyde 2,1-aminomutase: hemL (LF82_0983).
4. 5-Aminolevulinate <=> Porphobilinogen. 2 5-Aminolevulinate <=> Porphobilinogen + 2 H2O (R00036, EC 4.2.1.24). Catalysed by porphobilinogen synthase: hemB (LF82_0976).
5. Porphobilinogen <=> Hydroxymethylbilane. 4 Porphobilinogen + H2O <=> Hydroxymethylbilane + 4 Ammonia (R00084, EC 2.5.1.61). Catalysed by hydroxymethylbilane synthase: hemC (LF82_0977).
6. Hydroxymethylbilane <=> Uroporphyrinogen III. Hydroxymethylbilane <=> Uroporphyrinogen III + H2O (R03165, EC 4.2.1.75). Catalysed by uroporphyrinogen-III synthase: hemD (LF82_0978).
7. Uroporphyrinogen III <=> Coproporphyrinogen III. Uroporphyrinogen III <=> Coproporphyrinogen III + 4 CO2 (R03197, EC 4.1.1.37). Catalysed by uroporphyrinogen decarboxylase: hemE (LF82_0979).
8. Coproporphyrinogen III <=> Protoporphyrinogen IX. Coproporphyrinogen III + Oxygen <=> Protoporphyrinogen IX + 2 CO2 + 2 H2O (R03220, EC 1.3.3.3). Catalysed by coproporphyrinogen III oxidase: hemF (LF82_0980). Alternatively: Coproporphyrinogen III + 2 S-Adenosyl-L-methionine <=> Protoporphyrinogen IX + 2 CO2 + 2 L-Methionine + 2 5'-Deoxyadenosine (R06895, EC 1.3.98.3). Catalysed by oxygen-independent coproporphyrinogen III oxidase: hemN (LF82_0984), LF82_604.
9. Protoporphyrinogen IX <=> Protoporphyrin. Protoporphyrinogen IX + 3 Quinone <=> Protoporphyrin + 3 Hydroquinone (R09489, EC 1.3.5.3). Catalysed by menaquinone-dependent protoporphyrinogen oxidase: hemG (LF82_0981).
10. Protoporphyrin <=> Heme. Protoporphyrin + Fe2+ <=> Heme + 2 H+ (R00310, EC 4.98.1.1). Catalysed by protoporphyrin/coproporphyrin ferrochelatase: hemH (LF82_0982).

Reaction sequence 2
1. Pyruvate <=> (S)-2-Acetolactate. (S)-2-Acetolactate + CO2 <=> 2 Pyruvate (R00226, EC 2.2.1.6). Catalysed by acetolactate synthase I/II/III large subunit: ilvB (LF82_1102), ilvG (LF82_1106), ilvI (LF82_1108); acetolactate synthase I/III small subunit: ilvH (LF82_1107), ilvN (LF82_1110); acetolactate synthase II small subunit: ilvM (LF82_1109).
2. (S)-2-Acetolactate <=> 3-Hydroxy-3-methyl-2-oxobutanoic acid (R05071, EC 1.1.1.86). Catalysed by ketol-acid reductoisomerase: ilvC (LF82_1103).
3. 3-Hydroxy-3-methyl-2-oxobutanoic acid <=> (R)-2,3-Dihydroxy-3-methylbutanoate. (R)-2,3-Dihydroxy-3-methylbutanoate + NADP+ <=> 3-Hydroxy-3-methyl-2-oxobutanoic acid + NADPH + H+ (R04440, EC 1.1.1.86). Catalysed by ketol-acid reductoisomerase: ilvC.
* Alternative to steps 2-3: (S)-2-Acetolactate => (R)-2,3-Dihydroxy-3-methylbutanoate. (R)-2,3-Dihydroxy-3-methylbutanoate + NADP+ <=> (S)-2-Acetolactate + NADPH + H+ (R04439, EC 1.1.1.86). Catalysed by ketol-acid reductoisomerase: ilvC.
4. (R)-2,3-Dihydroxy-3-methylbutanoate <=> 3-Methyl-2-oxobutanoic acid. (R)-2,3-Dihydroxy-3-methylbutanoate <=> 3-Methyl-2-oxobutanoic acid + H2O (R04441, EC 4.2.1.9). Catalysed by dihydroxy-acid dehydratase: ilvD (LF82_1104).
5. 3-Methyl-2-oxobutanoic acid <=> L-Valine. L-Valine + 2-Oxoglutarate <=> 3-Methyl-2-oxobutanoic acid + L-Glutamate (R01214, EC 2.6.1.42). Catalysed by branched-chain amino acid aminotransferase: ilvE (LF82_1105).
6. New starting compound: 2-Oxobutanoate <=> (S)-2-Aceto-2-hydroxybutanoate. Pyruvate + 2-Oxobutanoate <=> (S)-2-Aceto-2-hydroxybutanoate + CO2 (R08648, EC 2.2.1.6). Catalysed by acetolactate synthase I/II/III large subunit: ilvB, ilvG, ilvI; acetolactate synthase I/III small subunit: ilvH, ilvN; acetolactate synthase II small subunit: ilvM.
7. (S)-2-Aceto-2-hydroxybutanoate <=> (R)-3-Hydroxy-3-methyl-2-oxopentanoate (R05069, EC 1.1.1.86). Catalysed by ketol-acid reductoisomerase: ilvC.
8. (R)-3-Hydroxy-3-methyl-2-oxopentanoate <=> (R)-2,3-Dihydroxy-3-methylpentanoate. (R)-2,3-Dihydroxy-3-methylpentanoate + NADP+ <=> (R)-3-Hydroxy-3-methyl-2-oxopentanoate + NADPH + H+ (R05068, EC 1.1.1.86). Catalysed by ketol-acid reductoisomerase: ilvC.
9. (R)-2,3-Dihydroxy-3-methylpentanoate <=> (S)-3-Methyl-2-oxopentanoic acid. (R)-2,3-Dihydroxy-3-methylpentanoate <=> (S)-3-Methyl-2-oxopentanoic acid + H2O (R05070, EC 4.2.1.9). Catalysed by dihydroxy-acid dehydratase: ilvD.
10. (S)-3-Methyl-2-oxopentanoic acid <=> L-Isoleucine. L-Isoleucine + 2-Oxoglutarate <=> (S)-3-Methyl-2-oxopentanoic acid + L-Glutamate (R02199, EC 2.6.1.42). Catalysed by branched-chain amino acid aminotransferase: ilvE.

Reaction sequence 3
1. 5-Phospho-alpha-D-ribose 1-diphosphate <=> 1-(5-Phospho-D-ribosyl)-ATP. 1-(5-Phospho-D-ribosyl)-ATP + Diphosphate <=> ATP + 5-Phospho-alpha-D-ribose 1-diphosphate (R01071, EC 2.4.2.17). Catalysed by ATP phosphoribosyltransferase: hisG (LF82_1003).
2. 1-(5-Phospho-D-ribosyl)-ATP <=> Phosphoribosyl-AMP. 1-(5-Phospho-D-ribosyl)-ATP + H2O <=> Phosphoribosyl-AMP + Diphosphate (R04035, EC 3.6.1.31). Catalysed by phosphoribosyl-AMP cyclohydrolase / phosphoribosyl-ATP pyrophosphohydrolase: hisI (LF82_1005).
3. Phosphoribosyl-AMP <=> 5-(5-Phospho-D-ribosylaminoformimino)-1-(5-phosphoribosyl)-imidazole-4-carboxamide. Phosphoribosyl-AMP + H2O <=> 5-(5-Phospho-D-ribosylaminoformimino)-1-(5-phosphoribosyl)-imidazole-4-carboxamide (R04037, EC 3.5.4.19). Catalysed by phosphoribosyl-AMP cyclohydrolase / phosphoribosyl-ATP pyrophosphohydrolase: hisI.
4. 5-(5-Phospho-D-ribosylaminoformimino)-1-(5-phosphoribosyl)-imidazole-4-carboxamide <=> N-(5'-Phospho-D-1'-ribulosylformimino)-5-amino-1-(5''-phospho-D-ribosyl)-4-imidazolecarboxamide (R04640, EC 5.3.1.16). Catalysed by phosphoribosylformimino-5-aminoimidazole carboxamide ribotide isomerase: hisA (LF82_0998).
5. N-(5'-Phospho-D-1'-ribulosylformimino)-5-amino-1-(5''-phospho-D-ribosyl)-4-imidazolecarboxamide <=> D-erythro-1-(Imidazol-4-yl)glycerol 3-phosphate. N-(5'-Phospho-D-1'-ribulosylformimino)-5-amino-1-(5''-phospho-D-ribosyl)-4-imidazolecarboxamide + L-Glutamine <=> D-erythro-1-(Imidazol-4-yl)glycerol 3-phosphate + 1-(5'-Phosphoribosyl)-5-amino-4-imidazolecarboxamide + L-Glutamate (R04558, EC 4.3.2.10). Catalysed by imidazole glycerol-phosphate synthase subunit HisF: hisF (LF82_1002); imidazole glycerol-phosphate synthase subunit HisH: hisH (LF82_1004).
6. D-erythro-1-(Imidazol-4-yl)glycerol 3-phosphate <=> 3-(Imidazol-4-yl)-2-oxopropyl phosphate. D-erythro-1-(Imidazol-4-yl)glycerol 3-phosphate <=> 3-(Imidazol-4-yl)-2-oxopropyl phosphate + H2O (R03457, EC 4.2.1.19). Catalysed by imidazoleglycerol-phosphate dehydratase / histidinol-phosphatase: hisB (LF82_0999).
7. 3-(Imidazol-4-yl)-2-oxopropyl phosphate <=> L-Histidinol phosphate. L-Histidinol phosphate + 2-Oxoglutarate <=> 3-(Imidazol-4-yl)-2-oxopropyl phosphate + L-Glutamate (R03243, EC 2.6.1.9). Catalysed by histidinol-phosphate aminotransferase: hisC (LF82_1000).
8. L-Histidinol phosphate <=> L-Histidinol. L-Histidinol phosphate + H2O <=> L-Histidinol + Orthophosphate (R03013, EC 3.1.3.15). Catalysed by imidazoleglycerol-phosphate dehydratase / histidinol-phosphatase: hisB.
9. L-Histidinol <=> L-Histidinal. L-Histidinol + NAD+ <=> L-Histidinal + NADH + H+ (R03012, EC 1.1.1.23). Catalysed by histidinol dehydrogenase: hisD (LF82_1001).
10. L-Histidinal <=> L-Histidine. L-Histidinal + H2O + NAD+ <=> L-Histidine + NADH + H+ (R01163, EC 1.1.1.23). Catalysed by histidinol dehydrogenase: hisD.

Reaction sequence 4
1. GTP <=> 2,5-Diamino-6-(5-phospho-D-ribosylamino)pyrimidin-4(3H)-one. GTP + 4 H2O <=> Formate + 2,5-Diamino-6-(5-phospho-D-ribosylamino)pyrimidin-4(3H)-one + 2 Orthophosphate (R00425, EC 3.5.4.25). Catalysed by GTP cyclohydrolase II: ribA (LF82_1877).
2. 2,5-Diamino-6-(5-phospho-D-ribosylamino)pyrimidin-4(3H)-one <=> 5-Amino-6-(5'-phosphoribosylamino)uracil. 2,5-Diamino-6-(5-phospho-D-ribosylamino)pyrimidin-4(3H)-one + H2O <=> 5-Amino-6-(5'-phosphoribosylamino)uracil + Ammonia (R03459, EC 3.5.4.26). Catalysed by diaminohydroxyphosphoribosylaminopyrimidine deaminase / 5-amino-6-(5-phosphoribosylamino)uracil reductase: ribD (LF82_1880).
3. 5-Amino-6-(5'-phosphoribosylamino)uracil <=> 5-Amino-6-(5'-phospho-D-ribitylamino)uracil. 5-Amino-6-(5'-phospho-D-ribitylamino)uracil + NADP+ <=> 5-Amino-6-(5'-phosphoribosylamino)uracil + NADPH + H+ (R03458, EC 1.1.1.193). Catalysed by diaminohydroxyphosphoribosylaminopyrimidine deaminase / 5-amino-6-(5-phosphoribosylamino)uracil reductase: ribD.
4. 5-Amino-6-(5'-phospho-D-ribitylamino)uracil <=> 5-Amino-6-(1-D-ribitylamino)uracil. 5-Amino-6-(5'-phospho-D-ribitylamino)uracil + H2O <=> 5-Amino-6-(1-D-ribitylamino)uracil + Orthophosphate (R07280, EC 3.1.3.104). Catalysed by FMN hydrolase / 5-amino-6-(5-phospho-D-ribitylamino)uracil phosphatase: ybjI (LF82_2658); FMN hydrolase / 5-amino-6-(5-phospho-D-ribitylamino)uracil phosphatase: yigB (LF82_3390).
5. New starting compound: D-Ribulose 5-phosphate <=> L-3,4-Dihydroxybutan-2-one 4-phosphate. D-Ribulose 5-phosphate <=> L-3,4-Dihydroxybutan-2-one 4-phosphate + Formate (R07281, EC 4.1.99.12). Catalysed by 3,4-dihydroxy 2-butanone 4-phosphate synthase: ribB (LF82_1878).
6. 5-Amino-6-(1-D-ribitylamino)uracil + L-3,4-Dihydroxybutan-2-one 4-phosphate <=> 6,7-Dimethyl-8-(D-ribityl)lumazine. 5-Amino-6-(1-D-ribitylamino)uracil + L-3,4-Dihydroxybutan-2-one 4-phosphate <=> 6,7-Dimethyl-8-(D-ribityl)lumazine + 2 H2O + Orthophosphate (R04457, EC 2.5.1.78). Catalysed by 6,7-dimethyl-8-ribityllumazine synthase: ribE (LF82_1881).
7. 6,7-Dimethyl-8-(D-ribityl)lumazine <=> Riboflavin. 2 6,7-Dimethyl-8-(D-ribityl)lumazine <=> Riboflavin + 5-Amino-6-(1-D-ribitylamino)uracil (R00066, EC 2.5.1.9). Catalysed by riboflavin synthase: ribC (LF82_1879).
8. Riboflavin <=> FMN. ATP + Riboflavin <=> ADP + FMN (R00549, EC 2.7.1.26). Catalysed by riboflavin kinase / FMN adenylyltransferase: ribF (LF82_1882).
9. FMN <=> FAD. ATP + FMN <=> Diphosphate + FAD (R00161, EC 2.7.7.2). Catalysed by riboflavin kinase / FMN adenylyltransferase: ribF.

Reaction sequence 5
1. Chorismate <=> Isochorismate (R01717, EC 5.4.4.2). Catalysed by isochorismate synthase: entC (LF82_0565); menaquinone-specific isochorismate synthase: menF (LF82_1315).
2. Isochorismate <=> 2-Succinyl-5-enolpyruvyl-6-hydroxy-3-cyclohexene-1-carboxylate. Isochorismate + 2-Oxoglutarate <=> 2-Succinyl-5-enolpyruvyl-6-hydroxy-3-cyclohexene-1-carboxylate + CO2 (R08165, EC 2.2.1.9). Catalysed by 2-succinyl-5-enolpyruvyl-6-hydroxy-3-cyclohexene-1-carboxylate synthase: menD (LF82_1313).
3. 2-Succinyl-5-enolpyruvyl-6-hydroxy-3-cyclohexene-1-carboxylate <=> (1R,6R)-6-Hydroxy-2-succinylcyclohexa-2,4-diene-1-carboxylate. 2-Succinyl-5-enolpyruvyl-6-hydroxy-3-cyclohexene-1-carboxylate <=> (1R,6R)-6-Hydroxy-2-succinylcyclohexa-2,4-diene-1-carboxylate + Pyruvate (R08166, EC 4.2.99.20). Catalysed by 2-succinyl-6-hydroxy-2,4-cyclohexadiene-1-carboxylate synthase: yfbB (LF82_3047).
4. (1R,6R)-6-Hydroxy-2-succinylcyclohexa-2,4-diene-1-carboxylate <=> 2-Succinylbenzoate. 2-Succinylbenzoate + H2O <=> (1R,6R)-6-Hydroxy-2-succinylcyclohexa-2,4-diene-1-carboxylate (R04031, EC 4.2.1.113). Catalysed by o-succinylbenzoate synthase: menC (LF82_1312).
5. 2-Succinylbenzoate <=> 2-Succinylbenzoyl-CoA. ATP + 2-Succinylbenzoate + CoA <=> AMP + Diphosphate + 2-Succinylbenzoyl-CoA (R04030, EC 6.2.1.26). Catalysed by o-succinylbenzoate---CoA ligase: menE (LF82_1314).
6. 2-Succinylbenzoyl-CoA <=> 1,4-Dihydroxy-2-naphthoyl-CoA. 2-Succinylbenzoyl-CoA <=> 1,4-Dihydroxy-2-naphthoyl-CoA + H2O (R07263, EC 4.1.3.36). Catalysed by naphthoate synthase: menB (LF82_1311).
7. 1,4-Dihydroxy-2-naphthoyl-CoA <=> 1,4-Dihydroxy-2-naphthoate. 1,4-Dihydroxy-2-naphthoyl-CoA + H2O <=> 1,4-Dihydroxy-2-naphthoate + CoA (R07262, EC 3.1.2.28). Catalysed by 1,4-dihydroxy-2-naphthoyl-CoA hydrolase: ydiI (LF82_2874).
8. 1,4-Dihydroxy-2-naphthoate + all-trans-Polyprenyl diphosphate <=> Demethylmenaquinol. all-trans-Polyprenyl diphosphate + 1,4-Dihydroxy-2-naphthoate <=> Demethylmenaquinol + Diphosphate + CO2 (R10757, EC 2.5.1.74). Catalysed by 1,4-dihydroxy-2-naphthoate polyprenyltransferase: menA (LF82_1310).
9. Demethylmenaquinol <=> Menaquinol. Demethylmenaquinol + S-Adenosyl-L-methionine <=> Menaquinol + S-Adenosyl-L-homocysteine (R09736, EC 2.1.1.163). Catalysed by demethylmenaquinone methyltransferase / 2-methoxy-6-polyprenyl-1,4-benzoquinol methylase: ubiE (LF82_2350).

Reaction sequence 6
1. Chorismate <=> 4-Hydroxybenzoate. 4-Hydroxybenzoate + Pyruvate <=> Chorismate (R01302, EC 4.1.3.40). Catalysed by chorismate lyase: ubiC (LF82_2348).
2. 4-Hydroxybenzoate + all-trans-Polyprenyl diphosphate <=> 4-Hydroxy-3-polyprenylbenzoate. all-trans-Polyprenyl diphosphate + 4-Hydroxybenzoate <=> 4-Hydroxy-3-polyprenylbenzoate + Diphosphate (R05000, EC 2.5.1.39). Catalysed by 4-hydroxybenzoate polyprenyltransferase: ubiA (LF82_2346).
3. 4-Hydroxy-3-polyprenylbenzoate <=> 2-Polyprenylphenol. 2-Polyprenylphenol + CO2 <=> 4-Hydroxy-3-polyprenylbenzoate (R04985, EC 4.1.1.98). Catalysed by 4-hydroxy-3-polyprenylbenzoate decarboxylase: ubiD (LF82_2349); flavin prenyltransferase: ubiX (LF82_2354).
4. 2-Polyprenylphenol <=> 2-Polyprenyl-6-hydroxyphenol. 2-Polyprenylphenol + NADPH + H+ + Oxygen <=> 2-Polyprenyl-6-hydroxyphenol + NADP+ + H2O (R08768, EC 1.14.13.240). Catalysed by 2-polyprenylphenol 6-hydroxylase: visC (LF82_2417).
5. 2-Polyprenyl-6-hydroxyphenol <=> 2-Polyprenyl-6-methoxyphenol. 2-Polyprenyl-6-hydroxyphenol + S-Adenosyl-L-methionine <=> 2-Polyprenyl-6-methoxyphenol + S-Adenosyl-L-homocysteine (R08769, EC 2.1.1.222). Catalysed by 2-polyprenyl-6-hydroxyphenyl methylase / 3-demethylubiquinone-9 3-methyltransferase: ubiG (LF82_2352).
6. 2-Polyprenyl-6-methoxyphenol <=> 2-Methoxy-6-all-trans-polyprenyl-1,4-benzoquinol. 2-Polyprenyl-6-methoxyphenol + Oxygen <=> 2-Methoxy-6-all-trans-polyprenyl-1,4-benzoquinol + H2O (R12658, EC 1.14.13.-). Catalysed by 2-octaprenyl-6-methoxyphenol hydroxylase: ubiH (LF82_2353).
7. 2-Methoxy-6-all-trans-polyprenyl-1,4-benzoquinol <=> 5-Methoxy-2-methyl-3-(all-trans-polyprenyl)benzene-1,4-diol. S-Adenosyl-L-methionine + 2-Methoxy-6-all-trans-polyprenyl-1,4-benzoquinol <=> S-Adenosyl-L-homocysteine + 5-Methoxy-2-methyl-3-(all-trans-polyprenyl)benzene-1,4-diol (R09737, EC 2.1.1.201). Catalysed by demethylmenaquinone methyltransferase / 2-methoxy-6-polyprenyl-1,4-benzoquinol methylase: ubiE.
8. 5-Methoxy-2-methyl-3-(all-trans-polyprenyl)benzene-1,4-diol <=> 3-Demethylubiquinol. 5-Methoxy-2-methyl-3-(all-trans-polyprenyl)benzene-1,4-diol + Reduced acceptor + Oxygen <=> 3-Demethylubiquinol + Acceptor + H2O (R12067, EC 1.14.99.60). Catalysed by 3-demethoxyubiquinol 3-hydroxylase: ubiF (LF82_2351).
9. 3-Demethylubiquinol <=> Ubiquinol. S-Adenosyl-L-methionine + 3-Demethylubiquinol <=> S-Adenosyl-L-homocysteine + Ubiquinol (R12657, EC 2.1.1.64). Catalysed by 2-polyprenyl-6-hydroxyphenyl methylase / 3-demethylubiquinone-9 3-methyltransferase: ubiG.

Reaction sequence 7
1. D-Glyceraldehyde 3-phosphate + Pyruvate <=> 1-Deoxy-D-xylulose 5-phosphate. Pyruvate + D-Glyceraldehyde 3-phosphate <=> 1-Deoxy-D-xylulose 5-phosphate + CO2 (R05636, EC 2.2.1.7). Catalysed by 1-deoxy-D-xylulose-5-phosphate synthase: dxs (LF82_0536).
2. 1-Deoxy-D-xylulose 5-phosphate <=> 2-C-Methyl-D-erythritol 4-phosphate. 2-C-Methyl-D-erythritol 4-phosphate + NADP+ <=> 1-Deoxy-D-xylulose 5-phosphate + NADPH + H+ (R05688, EC 1.1.1.267). Catalysed by 1-deoxy-D-xylulose-5-phosphate reductoisomerase: dxr (LF82_0535).
3. 2-C-Methyl-D-erythritol 4-phosphate <=> 4-(Cytidine 5'-diphospho)-2-C-methyl-D-erythritol. 2-C-Methyl-D-erythritol 4-phosphate + CTP <=> 4-(Cytidine 5'-diphospho)-2-C-methyl-D-erythritol + Diphosphate (R05633, EC 2.7.7.60). Catalysed by 2-C-methyl-D-erythritol 4-phosphate cytidylyltransferase: ispD (LF82_1127).
4. 4-(Cytidine 5'-diphospho)-2-C-methyl-D-erythritol <=> 2-Phospho-4-(cytidine 5'-diphospho)-2-C-methyl-D-erythritol. 4-(Cytidine 5'-diphospho)-2-C-methyl-D-erythritol + ATP <=> 2-Phospho-4-(cytidine 5'-diphospho)-2-C-methyl-D-erythritol + ADP (R05634, EC 2.7.1.148). Catalysed by 4-diphosphocytidyl-2-C-methyl-D-erythritol kinase: ispE (LF82_1128).
5. 2-Phospho-4-(cytidine 5'-diphospho)-2-C-methyl-D-erythritol <=> 2-C-Methyl-D-erythritol 2,4-cyclodiphosphate. 2-Phospho-4-(cytidine 5'-diphospho)-2-C-methyl-D-erythritol <=> 2-C-Methyl-D-erythritol 2,4-cyclodiphosphate + CMP (R05637, EC 4.6.1.12). Catalysed by 2-C-methyl-D-erythritol 2,4-cyclodiphosphate synthase: ispF (LF82_1129).
6. 2-C-Methyl-D-erythritol 2,4-cyclodiphosphate <=> 1-Hydroxy-2-methyl-2-butenyl 4-diphosphate. 2-C-Methyl-D-erythritol 2,4-cyclodiphosphate + 2 Reduced ferredoxin <=> 1-Hydroxy-2-methyl-2-butenyl 4-diphosphate + H2O + 2 Oxidized ferredoxin (R08689, EC 1.17.7.1). Catalysed by (E)-4-hydroxy-3-methylbut-2-enyl-diphosphate synthase: ispG (LF82_1130). Alternatively: 1-Hydroxy-2-methyl-2-butenyl 4-diphosphate + H2O + Oxidized flavodoxin <=> 2-C-Methyl-D-erythritol 2,4-cyclodiphosphate + Reduced flavodoxin (R10859, EC 1.17.7.3). Catalysed by (E)-4-hydroxy-3-methylbut-2-enyl-diphosphate synthase: ispG.
7. 1-Hydroxy-2-methyl-2-butenyl 4-diphosphate <=> Isopentenyl diphosphate. 1-Hydroxy-2-methyl-2-butenyl 4-diphosphate + 2 Reduced ferredoxin + 2 H+ <=> Isopentenyl diphosphate + 2 Oxidized ferredoxin + H2O (R05884, EC 1.17.7.4). Catalysed by 4-hydroxy-3-methylbut-2-en-1-yl diphosphate reductase: ispH (LF82_1131).
8. Isopentenyl diphosphate <=> Dimethylallyl diphosphate (R01123, EC 5.3.3.2). Catalysed by isopentenyl-diphosphate Delta-isomerase: idi (LF82_1088).

Reaction sequence 8
1. L-Glutamyl-tRNA(Glu) <=> (S)-4-Amino-5-oxopentanoate. Reaction R04109 (hemA), as in step 2 of reaction sequence 1.
2. (S)-4-Amino-5-oxopentanoate <=> 5-Aminolevulinate. Reaction R02272 (hemL), as in step 3 of reaction sequence 1.
3. 5-Aminolevulinate <=> Porphobilinogen. Reaction R00036 (hemB), as in step 4 of reaction sequence 1.
4. Porphobilinogen <=> Hydroxymethylbilane. Reaction R00084 (hemC), as in step 5 of reaction sequence 1.
5. Hydroxymethylbilane <=> Uroporphyrinogen III. Reaction R03165 (hemD), as in step 6 of reaction sequence 1.
6. Uroporphyrinogen III <=> Precorrin 2. 2 S-Adenosyl-L-methionine + Uroporphyrinogen III <=> 2 S-Adenosyl-L-homocysteine + Precorrin 2 (R03194, EC 2.1.1.107). Catalysed by uroporphyrin-III C-methyltransferase / precorrin-2 dehydrogenase / sirohydrochlorin ferrochelatase: cysG (LF82_0414); uroporphyrin-III C-methyltransferase: hemX (LF82_0985).
7. Precorrin 2 <=> Sirohydrochlorin. Precorrin 2 + NAD+ <=> Sirohydrochlorin + NADH + H+ (R03947, EC 1.3.1.76). Catalysed by uroporphyrin-III C-methyltransferase / precorrin-2 dehydrogenase / sirohydrochlorin ferrochelatase: cysG.
8. Sirohydrochlorin <=> Siroheme. Siroheme + 2 H+ <=> Fe2+ + Sirohydrochlorin (R02864, EC 4.99.1.4). Catalysed by uroporphyrin-III C-methyltransferase / precorrin-2 dehydrogenase / sirohydrochlorin ferrochelatase: cysG.

Reaction sequence 9
1. Chorismate <=> 4-Hydroxybenzoate. Reaction R01302 (ubiC), as in step 1 of reaction sequence 6.
2. 4-Hydroxybenzoate + all-trans-Polyprenyl diphosphate <=> 4-Hydroxy-3-polyprenylbenzoate. Reaction R05000 (ubiA), as in step 2 of reaction sequence 6.
3. 4-Hydroxy-3-polyprenylbenzoate <=> 2-Polyprenylphenol. Reaction R04985 (ubiD, ubiX), as in step 3 of reaction sequence 6.
4. 2-Polyprenylphenol <=> 2-Polyprenyl-6-hydroxyphenol. 2-Polyprenylphenol + Prephenate + Acceptor <=> 2-Polyprenyl-6-hydroxyphenol + Phenylpyruvate + CO2 + Reduced acceptor (R13439, EC 1.97.1.15). Catalysed by 2-(all-trans-polyprenyl)phenol 6-hydroxylase (prephenate) UbiU: yhbU (LF82_3249); 2-(all-trans-polyprenyl)phenol 6-hydroxylase (prephenate) UbiV: yhbV (LF82_3250).
5. 2-Polyprenyl-6-hydroxyphenol <=> 2-Polyprenyl-6-methoxyphenol. Reaction R08769 (ubiG), as in step 5 of reaction sequence 6.
6. 2-Polyprenyl-6-methoxyphenol <=> 2-Methoxy-6-all-trans-polyprenyl-1,4-benzoquinol. 2-Polyprenyl-6-methoxyphenol + Prephenate + Acceptor <=> 2-Methoxy-6-all-trans-polyprenyl-1,4-benzoquinol + Phenylpyruvate + CO2 + Reduced acceptor (R13440, EC 1.97.1.15). Catalysed by 2-(all-trans-polyprenyl)phenol 6-hydroxylase (prephenate) UbiU: yhbU; 2-(all-trans-polyprenyl)phenol 6-hydroxylase (prephenate) UbiV: yhbV.
7. 2-Methoxy-6-all-trans-polyprenyl-1,4-benzoquinol <=> 5-Methoxy-2-methyl-3-(all-trans-polyprenyl)benzene-1,4-diol. Reaction R09737 (ubiE), as in step 7 of reaction sequence 6.
8. 5-Methoxy-2-methyl-3-(all-trans-polyprenyl)benzene-1,4-diol <=> 3-Demethylubiquinol. 5-Methoxy-2-methyl-3-(all-trans-polyprenyl)benzene-1,4-diol + Prephenate + Acceptor <=> 3-Demethylubiquinol + Phenylpyruvate + CO2 + Reduced acceptor (R13441, EC 1.97.1.15). Catalysed by 2-(all-trans-polyprenyl)phenol 6-hydroxylase (prephenate) UbiU: yhbU; 2-(all-trans-polyprenyl)phenol 6-hydroxylase (prephenate) UbiV: yhbV.
9. 3-Demethylubiquinol <=> Ubiquinol. Reaction R12657 (ubiG), as in step 9 of reaction sequence 6.

Reaction sequence 10
1. Phosphoenolpyruvate + D-Erythrose 4-phosphate <=> 2-Dehydro-3-deoxy-D-arabino-heptonate 7-phosphate. Phosphoenolpyruvate + D-Erythrose 4-phosphate + H2O <=> 2-Dehydro-3-deoxy-D-arabino-heptonate 7-phosphate + Orthophosphate (R01826, EC 2.5.1.54). Catalysed by 3-deoxy-7-phosphoheptulonate synthase: aroF (LF82_0145), aroG (LF82_0146), aroH (LF82_0147).
2. 2-Dehydro-3-deoxy-D-arabino-heptonate 7-phosphate <=> 3-Dehydroquinate. 2-Dehydro-3-deoxy-D-arabino-heptonate 7-phosphate <=> 3-Dehydroquinate + Orthophosphate (R03083, EC 4.2.3.4). Catalysed by 3-dehydroquinate synthase: aroB (LF82_0141).
3. 3-Dehydroquinate <=> 3-Dehydroshikimate. 3-Dehydroquinate <=> 3-Dehydroshikimate + H2O (R03084, EC 4.2.1.10). Catalysed by 3-dehydroquinate dehydratase I: aroD (LF82_0143).
4. 3-Dehydroshikimate <=> Shikimate. Shikimate + NADP+ <=> 3-Dehydroshikimate + NADPH + H+ (R02413, EC 1.1.1.25, 1.1.1.282). Catalysed by shikimate dehydrogenase: aroE (LF82_0144); quinate/shikimate dehydrogenase: ydiB (LF82_2870).
5. Shikimate <=> Shikimate 3-phosphate. ATP + Shikimate <=> ADP + Shikimate 3-phosphate (R02412, EC 2.7.1.71). Catalysed by shikimate kinase: aroK (LF82_0148), aroL (LF82_0149).
6. Shikimate 3-phosphate <=> 5-O-(1-Carboxyvinyl)-3-phosphoshikimate. Phosphoenolpyruvate + Shikimate 3-phosphate <=> Orthophosphate + 5-O-(1-Carboxyvinyl)-3-phosphoshikimate (R03460, EC 2.5.1.19). Catalysed by 3-phosphoshikimate 1-carboxyvinyltransferase: aroA (LF82_0140).
7. 5-O-(1-Carboxyvinyl)-3-phosphoshikimate <=> Chorismate. 5-O-(1-Carboxyvinyl)-3-phosphoshikimate <=> Chorismate + Orthophosphate (R01714, EC 4.2.3.5). Catalysed by chorismate synthase: aroC (LF82_0142).

Reaction sequence 11
1. Chorismate <=> Anthranilate. Chorismate + Ammonia <=> Anthranilate + Pyruvate + H2O (R00985, EC 4.1.3.27). Catalysed by anthranilate synthase component I: trpE (LF82_2313); anthranilate synthase/phosphoribosyltransferase: trpD (LF82_2312). Alternatively: Chorismate + L-Glutamine <=> Anthranilate + Pyruvate + L-Glutamate (R00986, EC 4.1.3.27). Catalysed by anthranilate synthase component I: trpE; anthranilate synthase/phosphoribosyltransferase: trpD.
2. Anthranilate <=> N-(5-Phospho-D-ribosyl)anthranilate. N-(5-Phospho-D-ribosyl)anthranilate + Diphosphate <=> Anthranilate + 5-Phospho-alpha-D-ribose 1-diphosphate (R01073, EC 2.4.2.18). Catalysed by anthranilate synthase/phosphoribosyltransferase: trpD.
3. N-(5-Phospho-D-ribosyl)anthranilate <=> 1-(2-Carboxyphenylamino)-1-deoxy-D-ribulose 5-phosphate (R03509, EC 5.3.1.24). Catalysed by indole-3-glycerol phosphate synthase / phosphoribosylanthranilate isomerase: trpC (LF82_2311).
4. 1-(2-Carboxyphenylamino)-1-deoxy-D-ribulose 5-phosphate <=> Indoleglycerol phosphate. 1-(2-Carboxyphenylamino)-1-deoxy-D-ribulose 5-phosphate <=> Indoleglycerol phosphate + CO2 + H2O (R03508, EC 4.1.1.48). Catalysed by indole-3-glycerol phosphate synthase / phosphoribosylanthranilate isomerase: trpC.
5. Indoleglycerol phosphate <=> L-Tryptophan. L-Serine + Indoleglycerol phosphate <=> L-Tryptophan + D-Glyceraldehyde 3-phosphate + H2O (R02722, EC 4.2.1.20). Catalysed by tryptophan synthase alpha chain: trpA (LF82_2309); tryptophan synthase beta chain: trpB (LF82_2310).

Reaction sequence 12
1. Acetyl-CoA + Oxaloacetate <=> Citrate. Citrate + CoA <=> Acetyl-CoA + H2O + Oxaloacetate (R00351, EC 2.3.3.1, 2.3.3.5). Catalysed by citrate synthase: gltA (LF82_0875); 2-methylcitrate synthase: prpC (LF82_1740).
2. Citrate <=> cis-Aconitate. Citrate <=> cis-Aconitate + H2O (R01325, EC 4.2.1.3). Catalysed by aconitate hydratase: acnA (LF82_0018), ybhJ (LF82_2626); aconitate hydratase 2 / 2-methylisocitrate dehydratase: acnB (LF82_0019).
3. cis-Aconitate <=> Isocitrate. Isocitrate <=> cis-Aconitate + H2O (R01900, EC 4.2.1.3). Catalysed by aconitate hydratase: acnA, ybhJ; aconitate hydratase 2 / 2-methylisocitrate dehydratase: acnB.
4. Isocitrate <=> Glyoxylate. Isocitrate <=> Succinate + Glyoxylate (R00479, EC 4.1.3.1). Catalysed by isocitrate/methylisocitrate lyase: aceA (LF82_0012).
5. Acetyl-CoA + Glyoxylate <=> (S)-Malate. (S)-Malate + CoA <=> Acetyl-CoA + H2O + Glyoxylate (R00472, EC 2.3.3.9). Catalysed by malate synthase: aceB (LF82_0013), glcB (LF82_0829).
6. (S)-Malate <=> Oxaloacetate. (S)-Malate + NAD+ <=> Oxaloacetate + NADH + H+ (R00342, EC 1.1.1.37). Catalysed by malate dehydrogenase: mdh (LF82_1284).

Reaction sequence 13
1. L-Aspartate <=> 4-Phospho-L-aspartate. ATP + L-Aspartate <=> ADP + 4-Phospho-L-aspartate (R00480, EC 2.7.2.4). Catalysed by aspartate kinase: lysC (LF82_1239); bifunctional aspartokinase / homoserine dehydrogenase 1: thrA (LF82_2259); bifunctional aspartokinase / homoserine dehydrogenase 2: metL (LF82_1327).
2. 4-Phospho-L-aspartate <=> L-Aspartate 4-semialdehyde. L-Aspartate 4-semialdehyde + Orthophosphate + NADP+ <=> 4-Phospho-L-aspartate + NADPH + H+ (R02291, EC 1.2.1.11). Catalysed by aspartate-semialdehyde dehydrogenase: asd (LF82_0161).
3. L-Aspartate 4-semialdehyde <=> L-Homoserine. L-Homoserine + NAD+ <=> L-Aspartate 4-semialdehyde + NADH + H+ (R01773, EC 1.1.1.3). Catalysed by bifunctional aspartokinase / homoserine dehydrogenase 1: thrA; bifunctional aspartokinase / homoserine dehydrogenase 2: metL. Alternatively: L-Homoserine + NADP+ <=> L-Aspartate 4-semialdehyde + NADPH + H+ (R01775, EC 1.1.1.3). Catalysed by bifunctional aspartokinase / homoserine dehydrogenase 1: thrA; bifunctional aspartokinase / homoserine dehydrogenase 2: metL.
4. L-Homoserine <=> O-Phospho-L-homoserine. ATP + L-Homoserine <=> ADP + O-Phospho-L-homoserine (R01771, EC 2.7.1.39). Catalysed by homoserine kinase: thrB (LF82_2260).
5. O-Phospho-L-homoserine <=> L-Threonine. O-Phospho-L-homoserine + H2O <=> L-Threonine + Orthophosphate (R01466, EC 4.2.3.1). Catalysed by threonine synthase: thrC (LF82_2261).

Reaction sequence 14
1. L-Valine <=> 3-Methyl-2-oxobutanoic acid. Reaction R01214 (ilvE), as in step 5 of reaction sequence 2.
2. 3-Methyl-2-oxobutanoic acid <=> 2-Dehydropantoate. 5,10-Methylenetetrahydrofolate + 3-Methyl-2-oxobutanoic acid + H2O <=> Tetrahydrofolate + 2-Dehydropantoate (R01226, EC 2.1.2.11). Catalysed by 3-methyl-2-oxobutanoate hydroxymethyltransferase: panB (LF82_1592).
3. 2-Dehydropantoate <=> (R)-Pantoate. (R)-Pantoate + NADP+ <=> 2-Dehydropantoate + NADPH + H+ (R02472, EC 1.1.1.169). Catalysed by 2-dehydropantoate 2-reductase: panE (LF82_1595).

This pathway is Biosynthesis of secondary metabolites - Escherichia coli LF82.
KEGG pathway elf01110
Class: Pathway map
